SLIME pseudo reaction in an organism or community that the file does not name (part 2 of 2)
Subsystem of Model Exported from COBRA Toolbox (emilpaulitz/PCM), a genome-scale metabolic model of an organism or community that the file does not name. It holds 210 reactions.

99. SLIME reaction (SLIMEr_1394)
   [GL0301] TG(18:1(9Z)/18:2(9Z,12Z)/18:0) [plastoglobuli] → FA 18:0 chain [chloroplast] + FA 18:1(9Z) chain [chloroplast] + FA 18:2(9Z,12Z) chain [chloroplast] + TG backbone [chloroplast]

100. SLIME reaction (SLIMEr_1402)
   [GL0301] TG(18:2(9Z,12Z)/18:2(9Z,12Z)/18:0) [plastoglobuli] → FA 18:0 chain [chloroplast] + 2 FA 18:2(9Z,12Z) chain [chloroplast] + TG backbone [chloroplast]

101. SLIME reaction (SLIMEr_1404)
   [GL0301] TG(18:1(9Z)/18:2(9Z,12Z)/18:1(9Z)) [plastoglobuli] → 2 FA 18:1(9Z) chain [chloroplast] + FA 18:2(9Z,12Z) chain [chloroplast] + TG backbone [chloroplast]

102. SLIME reaction (SLIMEr_1409)
   [GL0301] TG(18:2(9Z,12Z)/18:3(9Z,12Z,15Z)/18:0) [plastoglobuli] → FA 18:0 chain [chloroplast] + FA 18:2(9Z,12Z) chain [chloroplast] + FA 18:3(9Z,12Z,15Z) chain [chloroplast] + TG backbone [chloroplast]

103. SLIME reaction (SLIMEr_1411)
   [GL0301] TG(18:1(9Z)_18:2(9Z,12Z)_18:2(9Z,12Z)) [plastoglobuli] → FA 18:1(9Z) chain [chloroplast] + 2 FA 18:2(9Z,12Z) chain [chloroplast] + TG backbone [chloroplast]

104. SLIME reaction (SLIMEr_1415)
   [GL0301] TG(18:3(9Z,12Z,15Z)/18:3(9Z,12Z,15Z)/18:0) [plastoglobuli] → FA 18:0 chain [chloroplast] + 2 FA 18:3(9Z,12Z,15Z) chain [chloroplast] + TG backbone [chloroplast]

105. SLIME reaction (SLIMEr_1417)
   [GL0301] TG(18:1(9Z)_18:2(9Z,12Z)_18:3(9Z,12Z,15Z)) [plastoglobuli] → FA 18:1(9Z) chain [chloroplast] + FA 18:2(9Z,12Z) chain [chloroplast] + FA 18:3(9Z,12Z,15Z) chain [chloroplast] + TG backbone [chloroplast]

106. SLIME reaction (SLIMEr_1419)
   [GL0301] TG(18:2(9Z,12Z)/18:2(9Z,12Z)/18:2(9Z,12Z)) [plastoglobuli] → 3 FA 18:2(9Z,12Z) chain [chloroplast] + TG backbone [chloroplast]

107. SLIME reaction (SLIMEr_1421)
   [GL0301] TG(18:3(9Z,12Z,15Z)/18:3(9Z,12Z,15Z)/18:1(9Z)) [plastoglobuli] → FA 18:1(9Z) chain [chloroplast] + 2 FA 18:3(9Z,12Z,15Z) chain [chloroplast] + TG backbone [chloroplast]

108. SLIME reaction (SLIMEr_1423)
   [GL0301] TG(18:2(9Z,12Z)_18:2(9Z,12Z)_18:3(9Z,12Z,15Z)) [plastoglobuli] → 2 FA 18:2(9Z,12Z) chain [chloroplast] + FA 18:3(9Z,12Z,15Z) chain [chloroplast] + TG backbone [chloroplast]

109. SLIME reaction (SLIMEr_1425)
   [GL0301] TG(18:2(9Z,12Z)_18:3(9Z,12Z,15Z)_18:3(9Z,12Z,15Z)) [plastoglobuli] → FA 18:2(9Z,12Z) chain [chloroplast] + 2 FA 18:3(9Z,12Z,15Z) chain [chloroplast] + TG backbone [chloroplast]

110. SLIME reaction (SLIMEr_1427)
   [GL0301] TG(18:3(9Z,12Z,15Z)/18:3(9Z,12Z,15Z)/18:3(9Z,12Z,15Z)) [plastoglobuli] → 3 FA 18:3(9Z,12Z,15Z) chain [chloroplast] + TG backbone [chloroplast]

111. SLIME reaction (SLIMEr_145)
   [GP1301] CDP-DG(18:1(9Z)/16:0), prokaryotic [chloroplastMembrane] → FA 16:0 chain [chloroplast] + FA 18:1(9Z) chain [chloroplast] + CDP-DG C34 backbone [chloroplast]

112. SLIME reaction (SLIMEr_1628)
   [FA0101] FA 16:1(7Z) [chloroplastMembrane] → FA 16:1(7Z) chain [chloroplast] + fatty acid backbone [chloroplast]

113. SLIME reaction (SLIMEr_1629)
   [FA0101] FA 16:2(7Z,10Z) [chloroplastMembrane] → FA 16:2(7Z,10Z) chain [chloroplast] + fatty acid backbone [chloroplast]

114. SLIME reaction (SLIMEr_1630)
   [FA0101] FA 16:3(7Z,10Z,13Z) [chloroplastMembrane] → FA 16:3(7Z,10Z,13Z) chain [chloroplast] + fatty acid backbone [chloroplast]

115. SLIME reaction (SLIMEr_1631)
   [FA0101] FA 18:2(9Z,12Z) [chloroplastMembrane] → FA 18:2(9Z,12Z) chain [chloroplast] + fatty acid backbone [chloroplast]

116. SLIME reaction (SLIMEr_1632)
   [FA0101] FA 18:3(9Z,12Z,15Z) [chloroplastMembrane] → FA 18:3(9Z,12Z,15Z) chain [chloroplast] + fatty acid backbone [chloroplast]

117. SLIME reaction (SLIMEr_1633)
   [GP1001] PA(18:1(9Z)/16:0), prokaryotic [chloroplastMembrane] → FA 16:0 chain [chloroplast] + FA 18:1(9Z) chain [chloroplast] + PA backbone [chloroplast]

118. SLIME reaction (SLIMEr_870)
   PA backbone + PA backbone + PA backbone → PA backbone  (chloroplast)

119. SLIME reaction (SLIMEr_1634)
   [GP1001] PA(16:0/18:2(9Z,12Z)), eukaryotic [chloroplastMembrane] → FA 16:0 chain [chloroplast] + FA 18:2(9Z,12Z) chain [chloroplast] + PA backbone [chloroplast]

120. SLIME reaction (SLIMEr_1635)
   [GP0101] PC(16:0/18:2(9Z,12Z)) [outerChloroplastEnvelopeMembrane] → FA 16:0 chain [chloroplast] + FA 18:2(9Z,12Z) chain [chloroplast] + PC backbone [chloroplast]

121. SLIME reaction (SLIMEr_908)
   PC backbone + PC backbone → PC backbone  (chloroplast)

122. SLIME reaction (SLIMEr_1636)
   [GP0101] PC(18:1(9Z)_18:2(9Z,12Z)) [outerChloroplastEnvelopeMembrane] → FA 18:1(9Z) chain [chloroplast] + FA 18:2(9Z,12Z) chain [chloroplast] + PC backbone [chloroplast]

123. SLIME reaction (SLIMEr_1637)
   [GP0101] PC(18:2(9Z,12Z)/18:2(9Z,12Z)) [outerChloroplastEnvelopeMembrane] → 2 FA 18:2(9Z,12Z) chain [chloroplast] + PC backbone [chloroplast]

124. SLIME reaction (SLIMEr_269)
   [PR010401] Chlorophyll_a → Chlorophyll backbone + Chlorophyll-a chain + Phytyl chain  (chloroplast)

125. SLIME reaction (SLIMEr_270)
   [PR010401] Chlorophyll_b → Chlorophyll backbone + Chlorophyll-b chain + Phytyl chain  (chloroplast)

126. SLIME reaction (SLIMEr_331)
   [GL0201] DG(16:0/16:0) [chloroplastMembrane] → 2 FA 16:0 chain [chloroplast] + DG backbone [chloroplast]

127. SLIME reaction (SLIMEr_411)
   DG backbone + DG backbone + DG backbone → DG backbone  (chloroplast)

128. SLIME reaction (SLIMEr_332)
   [GL0201] DG(16:1(7Z)_16:0) [chloroplastMembrane] → FA 16:0 chain [chloroplast] + FA 16:1(7Z) chain [chloroplast] + DG backbone [chloroplast]

129. SLIME reaction (SLIMEr_333)
   [GL0201] DG(16:1(7Z)/16:1(7Z)) [chloroplastMembrane] → 2 FA 16:1(7Z) chain [chloroplast] + DG backbone [chloroplast]

130. SLIME reaction (SLIMEr_334)
   [GL0201] DG(16:1(7Z)_16:2(7Z,10Z)) [chloroplastMembrane] → FA 16:1(7Z) chain [chloroplast] + FA 16:2(7Z,10Z) chain [chloroplast] + DG backbone [chloroplast]

131. SLIME reaction (SLIMEr_335)
   [GL0201] DG(16:2(7Z,10Z)/16:2(7Z,10Z)) [chloroplastMembrane] → 2 FA 16:2(7Z,10Z) chain [chloroplast] + DG backbone [chloroplast]

132. SLIME reaction (SLIMEr_336)
   [GL0201] DG(16:2(7Z,10Z)/16:3(7Z,10Z,13Z)) [chloroplastMembrane] → FA 16:2(7Z,10Z) chain [chloroplast] + FA 16:3(7Z,10Z,13Z) chain [chloroplast] + DG backbone [chloroplast]

133. SLIME reaction (SLIMEr_345)
   [GL0201] DG(18:1(9Z)_18:2(9Z,12Z)) [chloroplastMembrane] → FA 18:1(9Z) chain [chloroplast] + FA 18:2(9Z,12Z) chain [chloroplast] + DG backbone [chloroplast]

134. SLIME reaction (SLIMEr_348)
   [GL0201] DG(18:2(9Z,12Z)/18:2(9Z,12Z)) [chloroplastMembrane] → 2 FA 18:2(9Z,12Z) chain [chloroplast] + DG backbone [chloroplast]

135. SLIME reaction (SLIMEr_350)
   [GL0201] DG(18:2(9Z,12Z)_18:3(9Z,12Z,15Z)) [chloroplastMembrane] → FA 18:2(9Z,12Z) chain [chloroplast] + FA 18:3(9Z,12Z,15Z) chain [chloroplast] + DG backbone [chloroplast]

136. SLIME reaction (SLIMEr_352)
   [GL0201] DG(18:3(9Z,12Z,15Z)/18:3(9Z,12Z,15Z)) [chloroplastMembrane] → 2 FA 18:3(9Z,12Z,15Z) chain [chloroplast] + DG backbone [chloroplast]

137. SLIME reaction (SLIMEr_399)
   [GL0201] DG(16:0/18:2(9Z,12Z)), eukaryotic [chloroplastMembrane] → FA 16:0 chain [chloroplast] + FA 18:2(9Z,12Z) chain [chloroplast] + DG backbone [chloroplast]

138. SLIME reaction (SLIMEr_401)
   [GL0201] DG(16:0/18:3(9Z,12Z,15Z)), eukaryotic [chloroplastMembrane] → FA 16:0 chain [chloroplast] + FA 18:3(9Z,12Z,15Z) chain [chloroplast] + DG backbone [chloroplast]

139. SLIME reaction (SLIMEr_403)
   [GL0201] DG(18:1(9Z)/16:0), prokaryotic [chloroplastMembrane] → FA 16:0 chain [chloroplast] + FA 18:1(9Z) chain [chloroplast] + DG backbone [chloroplast]

140. SLIME reaction (SLIMEr_404)
   [GL0201] DG(18:1(9Z)/16:1(7Z)), prokaryotic [chloroplastMembrane] → FA 16:1(7Z) chain [chloroplast] + FA 18:1(9Z) chain [chloroplast] + DG backbone [chloroplast]

141. SLIME reaction (SLIMEr_405)
   [GL0201] DG(18:1(9Z)/16:2(7Z,10Z)), prokaryotic [chloroplastMembrane] → FA 16:2(7Z,10Z) chain [chloroplast] + FA 18:1(9Z) chain [chloroplast] + DG backbone [chloroplast]

142. SLIME reaction (SLIMEr_406)
   [GL0201] DG(18:2(9Z,12Z)/16:1(7Z)), prokaryotic [chloroplastMembrane] → FA 16:1(7Z) chain [chloroplast] + FA 18:2(9Z,12Z) chain [chloroplast] + DG backbone [chloroplast]

143. SLIME reaction (SLIMEr_407)
   [GL0201] DG(18:2(9Z,12Z)/16:2(7Z,10Z)), prokaryotic [chloroplastMembrane] → FA 16:2(7Z,10Z) chain [chloroplast] + FA 18:2(9Z,12Z) chain [chloroplast] + DG backbone [chloroplast]

144. SLIME reaction (SLIMEr_408)
   [GL0201] DG(18:2(9Z,12Z)/16:3(7Z,10Z,13Z)), prokaryotic [chloroplastMembrane] → FA 16:3(7Z,10Z,13Z) chain [chloroplast] + FA 18:2(9Z,12Z) chain [chloroplast] + DG backbone [chloroplast]

145. SLIME reaction (SLIMEr_409)
   [GL0201] DG(18:3(9Z,12Z,15Z)/16:2(7Z,10Z)), prokaryotic [chloroplastMembrane] → FA 16:2(7Z,10Z) chain [chloroplast] + FA 18:3(9Z,12Z,15Z) chain [chloroplast] + DG backbone [chloroplast]

146. SLIME reaction (SLIMEr_410)
   [GL0201] DG(18:3(9Z,12Z,15Z)/16:3(7Z,10Z,13Z)), prokaryotic [chloroplastMembrane] → FA 16:3(7Z,10Z,13Z) chain [chloroplast] + FA 18:3(9Z,12Z,15Z) chain [chloroplast] + DG backbone [chloroplast]

147. SLIME reaction (SLIMEr_412)
   [GL0501] DGDG(16:0/16:0) [chloroplastMembrane] → 2 FA 16:0 chain [chloroplast] + DGDG C32 backbone [chloroplast]

148. SLIME reaction (SLIMEr_456)
   DGDG C32 backbone + DGDG C34 backbone + DGDG C36 backbone → DGDG backbone  (chloroplast)

149. SLIME reaction (SLIMEr_414)
   [GL0501] DGDG(16:0_16:1(7Z)) [chloroplastMembrane] → FA 16:0 chain [chloroplast] + FA 16:1(7Z) chain [chloroplast] + DGDG C32 backbone [chloroplast]

150. SLIME reaction (SLIMEr_416)
   [GL0501] DGDG(16:1(7Z)/16:1(7Z)) [chloroplastMembrane] → 2 FA 16:1(7Z) chain [chloroplast] + DGDG C32 backbone [chloroplast]

151. SLIME reaction (SLIMEr_418)
   [GL0501] DGDG(16:1(7Z)_16:2(7Z,10Z)) [chloroplastMembrane] → FA 16:1(7Z) chain [chloroplast] + FA 16:2(7Z,10Z) chain [chloroplast] + DGDG C32 backbone [chloroplast]

152. SLIME reaction (SLIMEr_420)
   [GL0501] DGDG(16:2(7Z,10Z)/16:2(7Z,10Z)) [chloroplastMembrane] → 2 FA 16:2(7Z,10Z) chain [chloroplast] + DGDG C32 backbone [chloroplast]

153. SLIME reaction (SLIMEr_422)
   [GL0501] DGDG(16:2(7Z,10Z)/16:3(7Z,10Z,13Z)) [chloroplastMembrane] → FA 16:2(7Z,10Z) chain [chloroplast] + FA 16:3(7Z,10Z,13Z) chain [chloroplast] + DGDG C32 backbone [chloroplast]

154. SLIME reaction (SLIMEr_424)
   [GL0501] DGDG(18:1(9Z)_18:2(9Z,12Z)) [chloroplastMembrane] → FA 18:1(9Z) chain [chloroplast] + FA 18:2(9Z,12Z) chain [chloroplast] + DGDG C36 backbone [chloroplast]

155. SLIME reaction (SLIMEr_426)
   [GL0501] DGDG(18:2(9Z,12Z)/18:2(9Z,12Z)) [chloroplastMembrane] → 2 FA 18:2(9Z,12Z) chain [chloroplast] + DGDG C36 backbone [chloroplast]

156. SLIME reaction (SLIMEr_428)
   [GL0501] DGDG(18:2(9Z,12Z)_18:3(9Z,12Z,15Z)) [chloroplastMembrane] → FA 18:2(9Z,12Z) chain [chloroplast] + FA 18:3(9Z,12Z,15Z) chain [chloroplast] + DGDG C36 backbone [chloroplast]

157. SLIME reaction (SLIMEr_430)
   [GL0501] DGDG(18:3(9Z,12Z,15Z)/18:3(9Z,12Z,15Z)) [chloroplastMembrane] → 2 FA 18:3(9Z,12Z,15Z) chain [chloroplast] + DGDG C36 backbone [chloroplast]

158. SLIME reaction (SLIMEr_432)
   [GL0501] DGDG(16:0/18:2(9Z,12Z)), eukaryotic [chloroplastMembrane] → FA 16:0 chain [chloroplast] + FA 18:2(9Z,12Z) chain [chloroplast] + DGDG C34 backbone [chloroplast]

159. SLIME reaction (SLIMEr_434)
   [GL0501] DGDG(16:0/18:3(9Z,12Z,15Z)), eukaryotic [chloroplastMembrane] → FA 16:0 chain [chloroplast] + FA 18:3(9Z,12Z,15Z) chain [chloroplast] + DGDG C34 backbone [chloroplast]

160. SLIME reaction (SLIMEr_436)
   [GL0501] DGDG(18:1(9Z)/16:0), prokaryotic [chloroplastMembrane] → FA 16:0 chain [chloroplast] + FA 18:1(9Z) chain [chloroplast] + DGDG C34 backbone [chloroplast]

161. SLIME reaction (SLIMEr_438)
   [GL0501] DGDG(18:1(9Z)/16:1(7Z)), prokaryotic [chloroplastMembrane] → FA 16:1(7Z) chain [chloroplast] + FA 18:1(9Z) chain [chloroplast] + DGDG C34 backbone [chloroplast]

162. SLIME reaction (SLIMEr_440)
   [GL0501] DGDG(18:2(9Z,12Z)/16:0), prokaryotic [chloroplastMembrane] → FA 16:0 chain [chloroplast] + FA 18:2(9Z,12Z) chain [chloroplast] + DGDG C34 backbone [chloroplast]

163. SLIME reaction (SLIMEr_442)
   [GL0501] DGDG(18:2(9Z,12Z)/16:1(7Z)), prokaryotic [chloroplastMembrane] → FA 16:1(7Z) chain [chloroplast] + FA 18:2(9Z,12Z) chain [chloroplast] + DGDG C34 backbone [chloroplast]

164. SLIME reaction (SLIMEr_444)
   [GL0501] DGDG(18:1(9Z)/16:2(7Z,10Z)), prokaryotic [chloroplastMembrane] → FA 16:2(7Z,10Z) chain [chloroplast] + FA 18:1(9Z) chain [chloroplast] + DGDG C34 backbone [chloroplast]

165. SLIME reaction (SLIMEr_446)
   [GL0501] DGDG(18:3(9Z,12Z,15Z)/16:0), prokaryotic [chloroplastMembrane] → FA 16:0 chain [chloroplast] + FA 18:3(9Z,12Z,15Z) chain [chloroplast] + DGDG C34 backbone [chloroplast]

166. SLIME reaction (SLIMEr_448)
   [GL0501] DGDG(18:2(9Z,12Z)/16:2(7Z,10Z)), prokaryotic [chloroplastMembrane] → FA 16:2(7Z,10Z) chain [chloroplast] + FA 18:2(9Z,12Z) chain [chloroplast] + DGDG C34 backbone [chloroplast]

167. SLIME reaction (SLIMEr_450)
   [GL0501] DGDG(18:2(9Z,12Z)/16:3(7Z,10Z,13Z)), prokaryotic [chloroplastMembrane] → FA 16:3(7Z,10Z,13Z) chain [chloroplast] + FA 18:2(9Z,12Z) chain [chloroplast] + DGDG C34 backbone [chloroplast]

168. SLIME reaction (SLIMEr_452)
   [GL0501] DGDG(18:3(9Z,12Z,15Z)/16:2(7Z,10Z)), prokaryotic [chloroplastMembrane] → FA 16:2(7Z,10Z) chain [chloroplast] + FA 18:3(9Z,12Z,15Z) chain [chloroplast] + DGDG C34 backbone [chloroplast]

169. SLIME reaction (SLIMEr_454)
   [GL0501] DGDG(18:3(9Z,12Z,15Z)/16:3(7Z,10Z,13Z)), prokaryotic [chloroplastMembrane] → FA 16:3(7Z,10Z,13Z) chain [chloroplast] + FA 18:3(9Z,12Z,15Z) chain [chloroplast] + DGDG C34 backbone [chloroplast]

170. SLIME reaction (SLIMEr_52)
   [FA0101] FA 16:0 [outerChloroplastEnvelopeMembrane] → FA 16:0 chain [chloroplast] + fatty acid backbone [chloroplast]

171. SLIME reaction (SLIMEr_56)
   [FA0101] FA 18:0 [outerChloroplastEnvelopeMembrane] → FA 18:0 chain [chloroplast] + fatty acid backbone [chloroplast]

172. SLIME reaction (SLIMEr_59)
   [FA0101] FA 18:1(9Z) [outerChloroplastEnvelopeMembrane] → FA 18:1(9Z) chain [chloroplast] + fatty acid backbone [chloroplast]

173. SLIME reaction (SLIMEr_690)
   [GP1005] LPA(16:0/0:0) [chloroplastMembrane] → FA 16:0 chain [chloroplast] + LPA backbone [chloroplast]

174. SLIME reaction (SLIMEr_704)
   [GP1005] LPA(18:1(9Z)/0:0), prokaryotic [chloroplastMembrane] → FA 18:1(9Z) chain [chloroplast] + LPA backbone [chloroplast]

175. SLIME reaction (SLIMEr_770)
   [GL0501] MGDG(16:0/16:0) [chloroplastMembrane] → 2 FA 16:0 chain [chloroplast] + MGDG C32 backbone [chloroplast]

176. SLIME reaction (SLIMEr_798)
   MGDG C32 backbone + MGDG C34 backbone + MGDG C36 backbone → MGDG backbone  (chloroplast)

177. SLIME reaction (SLIMEr_771)
   [GL0501] MGDG(16:0/16:1(7Z)) [chloroplastMembrane] → FA 16:0 chain [chloroplast] + FA 16:1(7Z) chain [chloroplast] + MGDG C32 backbone [chloroplast]

178. SLIME reaction (SLIMEr_772)
   [GL0501] MGDG(16:1(7Z)/16:1(7Z)) [chloroplastMembrane] → 2 FA 16:1(7Z) chain [chloroplast] + MGDG C32 backbone [chloroplast]

179. SLIME reaction (SLIMEr_773)
   [GL0501] MGDG(16:0/16:2(7Z,10Z)) [chloroplastMembrane] → FA 16:0 chain [chloroplast] + FA 16:2(7Z,10Z) chain [chloroplast] + MGDG C32 backbone [chloroplast]

180. SLIME reaction (SLIMEr_774)
   [GL0501] MGDG(16:1(7Z)/16:2(7Z,10Z)) [chloroplastMembrane] → FA 16:1(7Z) chain [chloroplast] + FA 16:2(7Z,10Z) chain [chloroplast] + MGDG C32 backbone [chloroplast]

181. SLIME reaction (SLIMEr_775)
   [GL0501] MGDG(16:0/16:3(7Z,10Z,13Z)) [chloroplastMembrane] → FA 16:0 chain [chloroplast] + FA 16:3(7Z,10Z,13Z) chain [chloroplast] + MGDG C32 backbone [chloroplast]

182. SLIME reaction (SLIMEr_776)
   [GL0501] MGDG(16:2(7Z,10Z)/16:2(7Z,10Z)) [chloroplastMembrane] → 2 FA 16:2(7Z,10Z) chain [chloroplast] + MGDG C32 backbone [chloroplast]

183. SLIME reaction (SLIMEr_777)
   [GL0501] MGDG(16:2(7Z,10Z)/16:3(7Z,10Z,13Z)) [chloroplastMembrane] → FA 16:2(7Z,10Z) chain [chloroplast] + FA 16:3(7Z,10Z,13Z) chain [chloroplast] + MGDG C32 backbone [chloroplast]

184. SLIME reaction (SLIMEr_778)
   [GL0501] MGDG(18:0/18:2(9Z,12Z)) [chloroplastMembrane] → FA 18:0 chain [chloroplast] + FA 18:2(9Z,12Z) chain [chloroplast] + MGDG C36 backbone [chloroplast]

185. SLIME reaction (SLIMEr_779)
   [GL0501] MGDG(18:0/18:3(9Z,12Z,15Z)) [chloroplastMembrane] → FA 18:0 chain [chloroplast] + FA 18:3(9Z,12Z,15Z) chain [chloroplast] + MGDG C36 backbone [chloroplast]

186. SLIME reaction (SLIMEr_780)
   [GL0501] MGDG(18:1(9Z)/18:2(9Z,12Z)) [chloroplastMembrane] → FA 18:1(9Z) chain [chloroplast] + FA 18:2(9Z,12Z) chain [chloroplast] + MGDG C36 backbone [chloroplast]

187. SLIME reaction (SLIMEr_781)
   [GL0501] MGDG(18:1(9Z)/18:3(9Z,12Z,15Z)) [chloroplastMembrane] → FA 18:1(9Z) chain [chloroplast] + FA 18:3(9Z,12Z,15Z) chain [chloroplast] + MGDG C36 backbone [chloroplast]

188. SLIME reaction (SLIMEr_782)
   [GL0501] MGDG(18:2(9Z,12Z)/18:2(9Z,12Z)) [chloroplastMembrane] → 2 FA 18:2(9Z,12Z) chain [chloroplast] + MGDG C36 backbone [chloroplast]

189. SLIME reaction (SLIMEr_783)
   [GL0501] MGDG(18:2(9Z,12Z)_18:3(9Z,12Z,15Z)) [chloroplastMembrane] → FA 18:2(9Z,12Z) chain [chloroplast] + FA 18:3(9Z,12Z,15Z) chain [chloroplast] + MGDG C36 backbone [chloroplast]

190. SLIME reaction (SLIMEr_784)
   [GL0501] MGDG(18:3(9Z,12Z,15Z)/18:3(9Z,12Z,15Z)) [chloroplastMembrane] → 2 FA 18:3(9Z,12Z,15Z) chain [chloroplast] + MGDG C36 backbone [chloroplast]

191. SLIME reaction (SLIMEr_785)
   [GL0501] MGDG(16:0/18:2(9Z,12Z)), eukaryotic [chloroplastMembrane] → FA 16:0 chain [chloroplast] + FA 18:2(9Z,12Z) chain [chloroplast] + MGDG C34 backbone [chloroplast]

192. SLIME reaction (SLIMEr_786)
   [GL0501] MGDG(16:0/18:3(9Z,12Z,15Z)), eukaryotic [chloroplastMembrane] → FA 16:0 chain [chloroplast] + FA 18:3(9Z,12Z,15Z) chain [chloroplast] + MGDG C34 backbone [chloroplast]

193. SLIME reaction (SLIMEr_787)
   [GL0501] MGDG(18:1(9Z)/16:0), prokaryotic [chloroplastMembrane] → FA 16:0 chain [chloroplast] + FA 18:1(9Z) chain [chloroplast] + MGDG C34 backbone [chloroplast]

194. SLIME reaction (SLIMEr_788)
   [GL0501] MGDG(18:1(9Z)/16:1(7Z)), prokaryotic [chloroplastMembrane] → FA 16:1(7Z) chain [chloroplast] + FA 18:1(9Z) chain [chloroplast] + MGDG C34 backbone [chloroplast]

195. SLIME reaction (SLIMEr_789)
   [GL0501] MGDG(18:0/16:2(7Z,10Z)), prokaryotic [chloroplastMembrane] → FA 16:2(7Z,10Z) chain [chloroplast] + FA 18:0 chain [chloroplast] + MGDG C34 backbone [chloroplast]

196. SLIME reaction (SLIMEr_790)
   [GL0501] MGDG(18:2(9Z,12Z)/16:1(7Z)), prokaryotic [chloroplastMembrane] → FA 16:1(7Z) chain [chloroplast] + FA 18:2(9Z,12Z) chain [chloroplast] + MGDG C34 backbone [chloroplast]

197. SLIME reaction (SLIMEr_791)
   [GL0501] MGDG(18:1(9Z)/16:2(7Z,10Z)), prokaryotic [chloroplastMembrane] → FA 16:2(7Z,10Z) chain [chloroplast] + FA 18:1(9Z) chain [chloroplast] + MGDG C34 backbone [chloroplast]

198. SLIME reaction (SLIMEr_792)
   [GL0501] MGDG(18:0/16:3(7Z,10Z,13Z)), prokaryotic [chloroplastMembrane] → FA 16:3(7Z,10Z,13Z) chain [chloroplast] + FA 18:0 chain [chloroplast] + MGDG C34 backbone [chloroplast]

199. SLIME reaction (SLIMEr_793)
   [GL0501] MGDG(18:2(9Z,12Z)/16:2(7Z,10Z)), prokaryotic [chloroplastMembrane] → FA 16:2(7Z,10Z) chain [chloroplast] + FA 18:2(9Z,12Z) chain [chloroplast] + MGDG C34 backbone [chloroplast]

200. SLIME reaction (SLIMEr_794)
   [GL0501] MGDG(18:1(9Z)/16:3(7Z,10Z,13Z)), prokaryotic [chloroplastMembrane] → FA 16:3(7Z,10Z,13Z) chain [chloroplast] + FA 18:1(9Z) chain [chloroplast] + MGDG C34 backbone [chloroplast]

201. SLIME reaction (SLIMEr_795)
   [GL0501] MGDG(18:2(9Z,12Z)/16:3(7Z,10Z,13Z)), prokaryotic [chloroplastMembrane] → FA 16:3(7Z,10Z,13Z) chain [chloroplast] + FA 18:2(9Z,12Z) chain [chloroplast] + MGDG C34 backbone [chloroplast]

202. SLIME reaction (SLIMEr_796)
   [GL0501] MGDG(18:3(9Z,12Z,15Z)/16:2(7Z,10Z)), prokaryotic [chloroplastMembrane] → FA 16:2(7Z,10Z) chain [chloroplast] + FA 18:3(9Z,12Z,15Z) chain [chloroplast] + MGDG C34 backbone [chloroplast]

203. SLIME reaction (SLIMEr_797)
   [GL0501] MGDG(18:3(9Z,12Z,15Z)/16:3(7Z,10Z,13Z)), prokaryotic [chloroplastMembrane] → FA 16:3(7Z,10Z,13Z) chain [chloroplast] + FA 18:3(9Z,12Z,15Z) chain [chloroplast] + MGDG C34 backbone [chloroplast]

204. SLIME reaction (SLIMEr_799)
   [GL0401] MGMG(0:0/16:2(7Z,10Z)) → FA 16:2(7Z,10Z) chain + MGMG backbone  (chloroplast)

205. SLIME reaction (SLIMEr_800)
   [GL0401] MGMG(0:0/16:3(7Z,10Z,13Z)) → FA 16:3(7Z,10Z,13Z) chain + MGMG backbone  (chloroplast)

206. SLIME reaction (SLIMEr_801)
   [GL0401] MGMG(0:0/18:2(9Z,12Z)) → FA 18:2(9Z,12Z) chain + MGMG backbone  (chloroplast)

207. SLIME reaction (SLIMEr_802)
   [GL0401] MGMG(0:0/18:3(9Z,12Z,15Z)) → FA 18:3(9Z,12Z,15Z) chain + MGMG backbone  (chloroplast)

208. SLIME reaction (SLIMEr_806)
   [GP1001] PA(16:0/16:0) [chloroplastMembrane] → 2 FA 16:0 chain [chloroplast] + PA backbone [chloroplast]

209. SLIME reaction (SLIMEr_821)
   [GP1001] PA(18:1(9Z)_18:2(9Z,12Z)) [chloroplastMembrane] → FA 18:1(9Z) chain [chloroplast] + FA 18:2(9Z,12Z) chain [chloroplast] + PA backbone [chloroplast]

210. SLIME reaction (SLIMEr_824)
   [GP1001] PA(18:2(9Z,12Z)/18:2(9Z,12Z)) [chloroplastMembrane] → 2 FA 18:2(9Z,12Z) chain [chloroplast] + PA backbone [chloroplast]